Transport, extracellular in Homo sapiens (part 56 of 94)
Subsystem of Male whole body metabolic reconstruction, Harvetta. (Digital-Metabolic-Twin-Centre/gpuGEM), a genome-scale metabolic model of Homo sapiens. It holds 17797 reactions and 281 genes.

- L-Alanine [cytosol] + Citrulline [extracellular space] → L-Alanine [extracellular space] + Citrulline [cytosol]. Amino Acid-Polyamine-Organocation (Apc) Tcdb:2.A.3.8.15, encoded by SLC7A9. MetaNetX MNXR105966.
- Sodium [extracellular space] + Ornithine [cytosol] + L-Alanine [extracellular space] → Sodium [cytosol] + L-Alanine [cytosol] + Ornithine [extracellular space]. Y+Lat2 Utilized Transport, encoded by SLC7A6. MetaNetX MNXR105831.
- L-Alanine [cytosol] + Ornithine [extracellular space] → Ornithine [cytosol] + L-Alanine [extracellular space]. "Antiport of L-Ornithine and L-Alanine by B0, +At Transporter", encoded by SLC7A9 and SLC3A1. MetaNetX MNXR102217.
- Sodium [extracellular space] + L-Alanine [extracellular space] + L-Histidine [cytosol] → Sodium [cytosol] + L-Alanine [cytosol] + L-Histidine [extracellular space]. Y+Lat2 Utilized Transport, encoded by SLC7A6. MetaNetX MNXR105832.
- L-Alanine [extracellular space] ⇌ L-Alanine [cytosol]. Transport of Alanine via Pat4, encoded by SLC36A4.
- Hydrogen Ion [extracellular space] + L-Alanine [extracellular space] ⇌ Hydrogen Ion [cytosol] + L-Alanine [cytosol]. L-Alanine Reversible Transport via Proton Symport, encoded by SLC36A2 or SLC36A1. MetaNetX MNXR95704.
- Hydrogen Ion [extracellular space] + D-Lactic acid [extracellular space] ⇌ Hydrogen Ion [cytosol] + D-Lactic acid [cytosol]. D-Lactate Transport via Proton Symport, encoded by SLC16A7 or SLC16A8 or SLC16A1 or SLC16A3. MetaNetX MNXR97838.
- 2 Hydrogen Ion [extracellular space] + D-Glucose [extracellular space] ⇌ 2 Hydrogen Ion [cytosol] + D-Glucose [cytosol]. Transport of D-Glucose via Proton Symport, encoded by SLC5A1. MetaNetX MNXR100239.
- D-Glucose [extracellular space] ⇌ D-Glucose [cytosol]. Glucose Transport (Uniport) (EC 3.2.1.50), encoded by SLC2A11 or SLC2A4 or SLC2A9 or SLC2A12 or SLC2A1 or SLC2A6 or SLC2A8 or SLC2A2 or SLC2A7 or SLC2A9 or SLC2A14 or SLC2A3 or SLC2A10.
- Sodium [extracellular space] + D-Glucose [extracellular space] ⇌ Sodium [cytosol] + D-Glucose [cytosol]. Glucose Transport via Sodium Symport, encoded by SLC5A11 or SLC5A3 or SLC5A2 or SLC5A10 or SLC5A12 or SLC5A9. MetaNetX MNXR100240.
- Hydrogen Ion [extracellular space] + myo-Inositol [extracellular space] ⇌ Hydrogen Ion [cytosol] + myo-Inositol [cytosol]. Transport of Inositol via Proton Symport (EC 2.6.1.42), encoded by SLC2A13. MetaNetX MNXR3112.
- Hydrogen Ion [cytosol] + Hydrogen carbonate [extracellular space] + Sodium [extracellular space] + Chloride ion [cytosol] ⇌ Hydrogen Ion [extracellular space] + Hydrogen carbonate [cytosol] + Sodium [cytosol] + Chloride ion [extracellular space]. Bicarbonate Transport (HCl/ (Hcl/NaHCO3 Exchange), encoded by SLC4A8 or SLC4A10. MetaNetX MNXR101904.
- Chloride ion [extracellular space] + 2 Formic acid [cytosol] → Chloride ion [cytosol] + 2 Formic acid [extracellular space]. Chloride Transport via Formate Antiport, encoded by SLC26A4. MetaNetX MNXR96761.
- 2 Sodium [extracellular space] + Glycine [extracellular space] + Chloride ion [extracellular space] ⇌ 2 Sodium [cytosol] + Glycine [cytosol] + Chloride ion [cytosol]. "Transport of Glycine via Sodium And Chloride Symport (2:1:1), Reversible", encoded by SLC6A9 or SLC6A9.
- Hydrogen carbonate [extracellular space] + Chloride ion [cytosol] ⇌ Hydrogen carbonate [cytosol] + Chloride ion [extracellular space]. Bicarbonate Transport (Cl-/Hco3- Exchange), encoded by SLC4A2 or SLC4A9 or SLC4A1 or SLC4A3 or SLC4A3. MetaNetX MNXR100574.
- Ammonia [extracellular space] + Chloride ion [extracellular space] ⇌ Ammonia [cytosol] + Chloride ion [cytosol]. K+-Cl- Symporter (NH4+), encoded by SLC12A4 or SLC12A7 or SLC12A6. MetaNetX MNXR100929.
- 3 Sodium [extracellular space] + Glycine [extracellular space] + Chloride ion [extracellular space] ⇌ 3 Sodium [cytosol] + Glycine [cytosol] + Chloride ion [cytosol]. Glycine Reversible Transport via Sodium And Chloride Symport (3:1:1), encoded by SLC6A5.
- 3 Sodium [cytosol] + Chloride ion [cytosol] + 2-Methylbutyrylglycine [cytosol] ⇌ 3 Sodium [extracellular space] + Chloride ion [extracellular space] + 2-Methylbutyrylglycine [extracellular space]. "2-Methylbutyrylglycine Transport, Extracellular", encoded by SLC6A5.
- Sodium [extracellular space] + Chloride ion [extracellular space] + Taurine [extracellular space] → Sodium [cytosol] + Chloride ion [cytosol] + Taurine [cytosol]. Neurotransmitter:Sodium Symporter (Nss) Tcdb:2.A.22.3.3, encoded by SLC6A6.
- 3 Sodium [cytosol] + Chloride ion [cytosol] + Isovalerylglycine [cytosol] ⇌ 3 Sodium [extracellular space] + Chloride ion [extracellular space] + Isovalerylglycine [extracellular space]. "Isovalerylglycine Transport, Extracellular", encoded by SLC6A5.
- 2 Sodium [extracellular space] + beta-Alanine [extracellular space] + Chloride ion [extracellular space] → 2 Sodium [cytosol] + beta-Alanine [cytosol] + Chloride ion [cytosol]. Transport of Beta Alanine by Beta Transport System, encoded by SLC6A6. MetaNetX MNXR96210.
- beta-Alanine [cytosol] ⇌ beta-Alanine [extracellular space]. Amino Acid Transporter Atb0+ Facilitated Diffusion, no gene assigned. MetaNetX MNXR95682.
- 2 Sodium [extracellular space] + Chloride ion [extracellular space] + Taurine [extracellular space] → 2 Sodium [cytosol] + Chloride ion [cytosol] + Taurine [cytosol]. Transport of Taurine by Beta Transport System, encoded by SLC6A6. MetaNetX MNXR104729.
- 2 Sodium [extracellular space] + Taurine [extracellular space] ⇌ 2 Sodium [cytosol] + Taurine [cytosol]. Taurine Transport (Sodium Symport) (2:1), encoded by SLC6A6.
- L-Cysteine [cytosol] + Glycine [extracellular space] ⇌ L-Cysteine [extracellular space] + Glycine [cytosol]. L-Cysteine/Glycine Reversible Exchanger, encoded by (SLC3A2 and SLC7A8) or (SLC3A2 and SLC7A8) or (SLC7A10 and SLC3A2).
- L-Cysteine [extracellular space] + L-Glutamine [cytosol] ⇌ L-Cysteine [cytosol] + L-Glutamine [extracellular space]. L-Cysteine/L-Glutamine Reversible Exchanger, encoded by (SLC3A2 and SLC7A10) or (SLC7A5 and SLC3A2). MetaNetX MNXR97000.
- L-Cysteine [extracellular space] ⇌ L-Cysteine [cytosol]. Transport of L-Cysteine via Diffusion, encoded by SLC43A2. MetaNetX MNXR97029.
- Sodium [extracellular space] + L-Cysteine [cytosol] + Glycine [extracellular space] → Sodium [cytosol] + L-Cysteine [extracellular space] + Glycine [cytosol]. Y+Lat2 Utilized Transport, encoded by SLC7A6. MetaNetX MNXR105621.
- Sodium [extracellular space] + L-Cysteine [extracellular space] + Glycine [cytosol] → Sodium [cytosol] + L-Cysteine [cytosol] + Glycine [extracellular space]. Y+Lat2 Utilized Transport, encoded by SLC7A6. MetaNetX MNXR105719.
- Sodium [extracellular space] + L-Cysteine [cytosol] + L-Methionine [extracellular space] → Sodium [cytosol] + L-Cysteine [extracellular space] + L-Methionine [cytosol]. Y+Lat2 Utilized Transport, encoded by SLC7A6. MetaNetX MNXR105666.
- Sodium [extracellular space] + L-Cysteine [extracellular space] + L-Methionine [cytosol] → Sodium [cytosol] + L-Cysteine [cytosol] + L-Methionine [extracellular space]. Y+Lat2 Utilized Transport, encoded by SLC7A6. MetaNetX MNXR105720.
- Sodium [extracellular space] + L-Cysteine [cytosol] + L-Tryptophan [extracellular space] → Sodium [cytosol] + L-Cysteine [extracellular space] + L-Tryptophan [cytosol]. Y+Lat2 Utilized Transport, encoded by SLC7A6. MetaNetX MNXR105681.
- Sodium [extracellular space] + L-Cysteine [extracellular space] + L-Tryptophan [cytosol] → Sodium [cytosol] + L-Cysteine [cytosol] + L-Tryptophan [extracellular space]. Y+Lat2 Utilized Transport, encoded by SLC7A6. MetaNetX MNXR105721.
- Sodium [extracellular space] + L-Cysteine [cytosol] + L-Phenylalanine [extracellular space] → Sodium [cytosol] + L-Cysteine [extracellular space] + L-Phenylalanine [cytosol]. Y+Lat2 Utilized Transport, encoded by SLC7A6. MetaNetX MNXR105696.
- Sodium [extracellular space] + L-Cysteine [extracellular space] + L-Phenylalanine [cytosol] → Sodium [cytosol] + L-Cysteine [cytosol] + L-Phenylalanine [extracellular space]. Y+Lat2 Utilized Transport, encoded by SLC7A6. MetaNetX MNXR105722.
- Sodium [extracellular space] + L-Cysteine [cytosol] + L-Tyrosine [extracellular space] → Sodium [cytosol] + L-Cysteine [extracellular space] + L-Tyrosine [cytosol]. Y+Lat2 Utilized Transport, encoded by SLC7A6. MetaNetX MNXR105711.
- Sodium [extracellular space] + L-Cysteine [extracellular space] + L-Tyrosine [cytosol] → Sodium [cytosol] + L-Cysteine [cytosol] + L-Tyrosine [extracellular space]. Y+Lat2 Utilized Transport, encoded by SLC7A6. MetaNetX MNXR105723.
- Sodium [extracellular space] + L-Cysteine [cytosol] + L-Leucine [extracellular space] → Sodium [cytosol] + L-Cysteine [extracellular space] + L-Leucine [cytosol]. Y+Lat2 Utilized Transport, encoded by SLC7A6. MetaNetX MNXR105737.
- Sodium [extracellular space] + L-Cysteine [extracellular space] + L-Leucine [cytosol] → Sodium [cytosol] + L-Cysteine [cytosol] + L-Leucine [extracellular space]. Y+Lat2 Utilized Transport, encoded by SLC7A6. MetaNetX MNXR105724.
- Sodium [extracellular space] + L-Cysteine [cytosol] + L-Proline [extracellular space] → Sodium [cytosol] + L-Cysteine [extracellular space] + L-Proline [cytosol]. Y+Lat2 Utilized Transport, encoded by SLC7A6. MetaNetX MNXR105752.
- Sodium [extracellular space] + L-Cysteine [extracellular space] + L-Proline [cytosol] → Sodium [cytosol] + L-Cysteine [cytosol] + L-Proline [extracellular space]. Y+Lat2 Utilized Transport, encoded by SLC7A6. MetaNetX MNXR105725.
- Sodium [extracellular space] + L-Cysteine [cytosol] + L-Valine [extracellular space] → Sodium [cytosol] + L-Cysteine [extracellular space] + L-Valine [cytosol]. Y+Lat2 Utilized Transport, encoded by SLC7A6. MetaNetX MNXR105777.
- Sodium [extracellular space] + L-Cysteine [extracellular space] + L-Valine [cytosol] → Sodium [cytosol] + L-Cysteine [cytosol] + L-Valine [extracellular space]. Y+Lat2 Utilized Transport, encoded by SLC7A6. MetaNetX MNXR105726.
- Sodium [extracellular space] + L-Cysteine [cytosol] + L-Homoserine [extracellular space] → Sodium [cytosol] + L-Cysteine [extracellular space] + L-Homoserine [cytosol]. Y+Lat2 Utilized Transport, encoded by SLC7A6. MetaNetX MNXR105802.
- Sodium [extracellular space] + L-Cysteine [extracellular space] + L-Homoserine [cytosol] → Sodium [cytosol] + L-Cysteine [cytosol] + L-Homoserine [extracellular space]. Y+Lat2 Utilized Transport, encoded by SLC7A6. MetaNetX MNXR105727.
- Sodium [extracellular space] + L-Cysteine [cytosol] + L-Isoleucine [extracellular space] → Sodium [cytosol] + L-Cysteine [extracellular space] + L-Isoleucine [cytosol]. Y+Lat2 Utilized Transport, encoded by SLC7A6. MetaNetX MNXR105817.
- Sodium [extracellular space] + L-Cysteine [extracellular space] + L-Isoleucine [cytosol] → Sodium [cytosol] + L-Cysteine [cytosol] + L-Isoleucine [extracellular space]. Y+Lat2 Utilized Transport, encoded by SLC7A6. MetaNetX MNXR105728.
- L-Cysteine [cytosol] + L-Lysine [extracellular space] → L-Cysteine [extracellular space] + L-Lysine [cytosol]. Amino Acid-Polyamine-Organocation (Apc) Tcdb:2.A.3.8.15, encoded by SLC7A9. MetaNetX MNXR105911.
- Sodium [extracellular space] + L-Cysteine [extracellular space] + L-Lysine [cytosol] → Sodium [cytosol] + L-Cysteine [cytosol] + L-Lysine [extracellular space]. Y+Lat2 Utilized Transport, encoded by SLC7A6. MetaNetX MNXR105863.
- L-Cysteine [cytosol] + L-Arginine [extracellular space] → L-Cysteine [extracellular space] + L-Arginine [cytosol]. Amino Acid-Polyamine-Organocation (Apc) Tcdb:2.A.3.8.15, encoded by SLC7A9. MetaNetX MNXR105927.
- L-Arginine [extracellular space] + L-Histidine [cytosol] ⇌ L-Arginine [cytosol] + L-Histidine [extracellular space]. Y+Lat2 Utilized Transport, encoded by SLC7A6. MetaNetX MNXR105610.
- L-Arginine [extracellular space] + Citrulline [cytosol] ⇌ L-Arginine [cytosol] + Citrulline [extracellular space]. Y+Lat2 Utilized Transport, encoded by SLC7A6. MetaNetX MNXR105611.
- Sodium [extracellular space] + Glycine [extracellular space] + L-Arginine [cytosol] → Sodium [cytosol] + Glycine [cytosol] + L-Arginine [extracellular space]. Y+Lat2 Utilized Transport, encoded by SLC7A6. MetaNetX MNXR105825.
- L-Lysine [cytosol] + L-Arginine [extracellular space] → L-Lysine [extracellular space] + L-Arginine [cytosol]. Arginine/Lysine Exchanger (Arg In), encoded by SLC7A6 and SLC3A2. MetaNetX MNXR95944.
- Sodium [extracellular space] + L-Glutamine [extracellular space] + L-Arginine [cytosol] → Sodium [cytosol] + L-Glutamine [cytosol] + L-Arginine [extracellular space]. Y+Lat2 Utilized Transport, encoded by SLC7A6. MetaNetX MNXR105835.
- Glycine [cytosol] + L-Arginine [extracellular space] → Glycine [extracellular space] + L-Arginine [cytosol]. Amino Acid-Polyamine-Organocation (Apc) Tcdb:2.A.3.8.15, encoded by SLC7A9. MetaNetX MNXR105919.
- Sodium [extracellular space] + L-Serine [extracellular space] + L-Arginine [cytosol] → Sodium [cytosol] + L-Serine [cytosol] + L-Arginine [extracellular space]. Y+Lat2 Utilized Transport, encoded by SLC7A6. MetaNetX MNXR105839.
- L-Glutamine [cytosol] + L-Arginine [extracellular space] → L-Glutamine [extracellular space] + L-Arginine [cytosol]. Amino Acid-Polyamine-Organocation (Apc) Tcdb:2.A.3.8.15, encoded by SLC7A9. MetaNetX MNXR105921.
- Sodium [extracellular space] + L-Arginine [cytosol] + L-Methionine [extracellular space] → Sodium [cytosol] + L-Arginine [extracellular space] + L-Methionine [cytosol]. Y+Lat2 Utilized Transport, encoded by SLC7A6. MetaNetX MNXR105844.
- L-Serine [cytosol] + L-Arginine [extracellular space] → L-Serine [extracellular space] + L-Arginine [cytosol]. Amino Acid-Polyamine-Organocation (Apc) Tcdb:2.A.3.8.15, encoded by SLC7A9. MetaNetX MNXR105922.
- Sodium [extracellular space] + L-Arginine [cytosol] + L-Tryptophan [extracellular space] → Sodium [cytosol] + L-Arginine [extracellular space] + L-Tryptophan [cytosol]. Y+Lat2 Utilized Transport, encoded by SLC7A6. MetaNetX MNXR105849.
- L-Arginine [extracellular space] + L-Methionine [cytosol] → L-Arginine [cytosol] + L-Methionine [extracellular space]. Amino Acid-Polyamine-Organocation (Apc) Tcdb:2.A.3.8.15, encoded by SLC7A9. MetaNetX MNXR105923.
- Sodium [extracellular space] + L-Arginine [cytosol] + L-Phenylalanine [extracellular space] → Sodium [cytosol] + L-Arginine [extracellular space] + L-Phenylalanine [cytosol]. Y+Lat2 Utilized Transport, encoded by SLC7A6. MetaNetX MNXR105854.
- L-Arginine [extracellular space] + L-Tryptophan [cytosol] → L-Arginine [cytosol] + L-Tryptophan [extracellular space]. Amino Acid-Polyamine-Organocation (Apc) Tcdb:2.A.3.8.15, encoded by SLC7A9. MetaNetX MNXR105924.
- Sodium [extracellular space] + L-Arginine [cytosol] + L-Tyrosine [extracellular space] → Sodium [cytosol] + L-Arginine [extracellular space] + L-Tyrosine [cytosol]. Y+Lat2 Utilized Transport, encoded by SLC7A6. MetaNetX MNXR105859.
- L-Arginine [extracellular space] + L-Phenylalanine [cytosol] → L-Arginine [cytosol] + L-Phenylalanine [extracellular space]. Amino Acid-Polyamine-Organocation (Apc) Tcdb:2.A.3.8.15, encoded by SLC7A9. MetaNetX MNXR105925.
- Sodium [extracellular space] + L-Cysteine [extracellular space] + L-Arginine [cytosol] → Sodium [cytosol] + L-Cysteine [cytosol] + L-Arginine [extracellular space]. Y+Lat2 Utilized Transport, encoded by SLC7A6. MetaNetX MNXR105864.
- L-Arginine [extracellular space] + L-Tyrosine [cytosol] → L-Arginine [cytosol] + L-Tyrosine [extracellular space]. Amino Acid-Polyamine-Organocation (Apc) Tcdb:2.A.3.8.15, encoded by SLC7A9. MetaNetX MNXR105926.
- Sodium [extracellular space] + L-Arginine [cytosol] + L-Leucine [extracellular space] → Sodium [cytosol] + L-Arginine [extracellular space] + L-Leucine [cytosol]. Y+Lat2 Utilized Transport, encoded by SLC7A6. MetaNetX MNXR105869.
- L-Arginine [extracellular space] + L-Leucine [cytosol] → L-Arginine [cytosol] + L-Leucine [extracellular space]. Amino Acid-Polyamine-Organocation (Apc) Tcdb:2.A.3.8.15, encoded by SLC7A9. MetaNetX MNXR105928.
- Sodium [extracellular space] + L-Arginine [cytosol] + L-Proline [extracellular space] → Sodium [cytosol] + L-Arginine [extracellular space] + L-Proline [cytosol]. Y+Lat2 Utilized Transport, encoded by SLC7A6. MetaNetX MNXR105874.
- L-Arginine [extracellular space] + L-Proline [cytosol] → L-Arginine [cytosol] + L-Proline [extracellular space]. Amino Acid-Polyamine-Organocation (Apc) Tcdb:2.A.3.8.15, encoded by SLC7A9. MetaNetX MNXR105929.
- Sodium [extracellular space] + L-Asparagine [extracellular space] + L-Arginine [cytosol] → Sodium [cytosol] + L-Asparagine [cytosol] + L-Arginine [extracellular space]. Y+Lat2 Utilized Transport, encoded by SLC7A6. MetaNetX MNXR105879.
- L-Asparagine [cytosol] + L-Arginine [extracellular space] → L-Asparagine [extracellular space] + L-Arginine [cytosol]. Amino Acid-Polyamine-Organocation (Apc) Tcdb:2.A.3.8.15, encoded by SLC7A9. MetaNetX MNXR105930.
- Sodium [extracellular space] + L-Arginine [cytosol] + L-Valine [extracellular space] → Sodium [cytosol] + L-Arginine [extracellular space] + L-Valine [cytosol]. Y+Lat2 Utilized Transport, encoded by SLC7A6. MetaNetX MNXR105884.
- L-Arginine [extracellular space] + L-Valine [cytosol] → L-Arginine [cytosol] + L-Valine [extracellular space]. Amino Acid-Polyamine-Organocation (Apc) Tcdb:2.A.3.8.15, encoded by SLC7A9. MetaNetX MNXR105931.
- Sodium [extracellular space] + L-Threonine [extracellular space] + L-Arginine [cytosol] → Sodium [cytosol] + L-Threonine [cytosol] + L-Arginine [extracellular space]. Y+Lat2 Utilized Transport, encoded by SLC7A6. MetaNetX MNXR105889.
- L-Threonine [cytosol] + L-Arginine [extracellular space] → L-Threonine [extracellular space] + L-Arginine [cytosol]. Amino Acid-Polyamine-Organocation (Apc) Tcdb:2.A.3.8.15, encoded by SLC7A9. MetaNetX MNXR105932.
- Sodium [extracellular space] + L-Arginine [cytosol] + L-Homoserine [extracellular space] → Sodium [cytosol] + L-Arginine [extracellular space] + L-Homoserine [cytosol]. Y+Lat2 Utilized Transport, encoded by SLC7A6. MetaNetX MNXR105894.
- L-Arginine [extracellular space] + L-Homoserine [cytosol] → L-Arginine [cytosol] + L-Homoserine [extracellular space]. Amino Acid-Polyamine-Organocation (Apc) Tcdb:2.A.3.8.15, encoded by SLC7A9. MetaNetX MNXR105933.
- Sodium [extracellular space] + L-Arginine [cytosol] + L-Isoleucine [extracellular space] → Sodium [cytosol] + L-Arginine [extracellular space] + L-Isoleucine [cytosol]. Y+Lat2 Utilized Transport, encoded by SLC7A6. MetaNetX MNXR105899.
- L-Arginine [extracellular space] + L-Isoleucine [cytosol] → L-Arginine [cytosol] + L-Isoleucine [extracellular space]. Amino Acid-Polyamine-Organocation (Apc) Tcdb:2.A.3.8.15, encoded by SLC7A9. MetaNetX MNXR105934.
- Hydrogen Ion [extracellular space] + L-Alanine [extracellular space] + L-Arginine [cytosol] → Hydrogen Ion [cytosol] + L-Alanine [cytosol] + L-Arginine [extracellular space]. Transport of Alanine by Y+Lat1 Or Y+Lat2 with Symporter of H, encoded by (SLC3A2 and SLC7A6) or (SLC7A7 and SLC3A2). MetaNetX MNXR95707.
- L-Arginine [extracellular space] ⇌ L-Arginine [cytosol]. L-Arginine Transport via Diffusion, encoded by SLC7A1 or SLC7A2 or SLC7A3.
- Hydrogen Ion [extracellular space] + L-Glutamine [extracellular space] + L-Arginine [cytosol] → Hydrogen Ion [cytosol] + L-Glutamine [cytosol] + L-Arginine [extracellular space]. Transport of Glutamine by Y+Lat1 Or Y+Lat2 with Symporter of H, encoded by (SLC3A2 and SLC7A6) or (SLC7A7 and SLC3A2). MetaNetX MNXR100264.
- Ornithine [cytosol] + L-Arginine [extracellular space] ⇌ L-Arginine [cytosol] + Ornithine [extracellular space]. Y+Lat2 Utilized Transport, encoded by SLC7A6. MetaNetX MNXR30738.
- Sodium [extracellular space] + L-Arginine [cytosol] + L-Histidine [extracellular space] → Sodium [cytosol] + L-Arginine [extracellular space] + L-Histidine [cytosol]. Transport of L-Histidine by Y+Lat1 Or Y+Lat2 Transporters, encoded by (SLC3A2 and SLC7A6) or (SLC7A7 and SLC3A2). MetaNetX MNXR100650.
- L-Arginine [extracellular space] + Putrescine [cytosol] → L-Arginine [cytosol] + Putrescine [extracellular space]. Putrescine Export via Putrescine/Arginine Exchanger, encoded by SLC3A2 and SLC7A7.
- Hydrogen Ion [extracellular space] + L-Arginine [cytosol] + L-Histidine [extracellular space] → Hydrogen Ion [cytosol] + L-Arginine [extracellular space] + L-Histidine [cytosol]. Transport of Histidine by Y+Lat1 Or Y+Lat2 with Symporter of H, encoded by (SLC3A2 and SLC7A6) or (SLC7A7 and SLC3A2). MetaNetX MNXR100651.
- L-Arginine [extracellular space] + N1-Acetylspermidine [cytosol] → L-Arginine [cytosol] + N1-Acetylspermidine [extracellular space]. Transport by Y+Lat-2 into Extracellular Space, encoded by SLC7A6 and SLC3A2.
- Hydrogen Ion [extracellular space] + L-Arginine [cytosol] + L-Leucine [extracellular space] → Hydrogen Ion [cytosol] + L-Arginine [extracellular space] + L-Leucine [cytosol]. Transport of Leucine by Y+Lat1 Or Y+Lat2 with Symporter of H, encoded by (SLC3A2 and SLC7A6) or (SLC7A7 and SLC3A2). MetaNetX MNXR101059.
- Ammonia [cytosol] + Hydrogen Ion [extracellular space] ⇌ Hydrogen Ion [cytosol] + Ammonia [extracellular space]. Transport of Ammonium ion via Proton Antiport, encoded by RHBG or RHAG. MetaNetX MNXR101951.
- Hydrogen Ion [cytosol] + Potassium [extracellular space] ⇌ Hydrogen Ion [extracellular space] + Potassium [cytosol]. K Transport, no gene assigned.
- Hydrogen Ion [extracellular space] + 3 Sodium [extracellular space] + D-Aspartate [extracellular space] + Potassium [cytosol] → Hydrogen Ion [cytosol] + 3 Sodium [cytosol] + D-Aspartate [cytosol] + Potassium [extracellular space]. "D-Aspartate Transport via Na, H Symport And K Antiport", encoded by SLC1A6 or SLC1A1 or SLC1A3 or SLC1A2 or SLC1A7. MetaNetX MNXR96082.
- D-Aspartate [cytosol] ⇌ D-Aspartate [extracellular space]. "D-Aspartate Transport, Extracellular", no gene assigned. MetaNetX MNXR96081.
- Hydrogen Ion [extracellular space] + Guanosine [extracellular space] ⇌ Hydrogen Ion [cytosol] + Guanosine [cytosol]. Guanosine Transport in via Proton Symport Reversible, encoded by SLC28A3. MetaNetX MNXR2819.
- Guanosine [extracellular space] ⇌ Guanosine [cytosol]. Guanosine Faciliated Transport in Cytosol, encoded by SLC29A2 or SLC29A1. MetaNetX MNXR100433.
- 2 Hydrogen Ion [cytosol] + 5-Aminolevulinic acid [cytosol] ⇌ 2 Hydrogen Ion [extracellular space] + 5-Aminolevulinic acid [extracellular space]. "Transport of 5-Amino-4-Oxopentanoate, Proton Symport", no gene assigned.
- Hydrogen Ion [extracellular space] + 3 Sodium [extracellular space] + Potassium [cytosol] + L-Aspartic acid [extracellular space] → Hydrogen Ion [cytosol] + 3 Sodium [cytosol] + L-Aspartic acid [cytosol] + Potassium [extracellular space]. "L-Aspartate Transport via Na, H Symport And K Antiport", encoded by SLC1A6 or SLC1A1 or SLC1A3 or SLC1A2 or SLC1A7. MetaNetX MNXR96108.
- L-Aspartic acid [cytosol] → L-Aspartic acid [extracellular space]. Diffusion of Aspartate into Blood, no gene assigned. MetaNetX MNXR96107.
- Hydrogen Ion [extracellular space] + Adenosine [extracellular space] ⇌ Hydrogen Ion [cytosol] + Adenosine [cytosol]. Adenosine Transport Cnt3, encoded by SLC28A3 or SLC29A4. MetaNetX MNXR491.
- Adenosine [extracellular space] ⇌ Adenosine [cytosol]. Adenosine Faciliated Transport in Cytosol, encoded by SLC29A2 or SLC29A1. MetaNetX MNXR95460.
- Hydrogen Ion [extracellular space] + Butyric acid [extracellular space] ⇌ Hydrogen Ion [cytosol] + Butyric acid [cytosol]. "Butyrate Transport via Proton Symport, Reversible", encoded by SLC16A1. MetaNetX MNXR96353.
- Butyric acid [extracellular space] ⇌ Butyric acid [cytosol]. HMR_0155, encoded by SLC27A6 or FABP3 or SLC27A1 or CD36 or SLC27A3 or FABP2 or FABP1 or FABP7 or FABP5 or SLC27A4 or FABP6 or FABP4 or FABP12 or FABP9.
- Hydrogen Ion [extracellular space] + Cytidine [extracellular space] ⇌ Hydrogen Ion [cytosol] + Cytidine [cytosol]. "Cytidine Transport in via Proton Symport, Reversible", encoded by SLC28A3. MetaNetX MNXR1379.
- Cytidine [extracellular space] ⇌ Cytidine [cytosol]. Cytidine Faciliated Transport in Cytosol, encoded by SLC29A2 or SLC29A1. MetaNetX MNXR97043.
- 2 Hydrogen Ion [extracellular space] + D-Galactose [extracellular space] ⇌ 2 Hydrogen Ion [cytosol] + D-Galactose [cytosol]. D-Galactose Transport via Proton Symport, encoded by SLC5A1. MetaNetX MNXR100027.
- D-Galactose [extracellular space] ⇌ D-Galactose [cytosol]. Galactose Transport (Uniport), encoded by SLC2A8 or SLC2A1 or SLC2A3 or SLC2A2 or SLC2A10. MetaNetX MNXR100025.
- Sodium [extracellular space] + D-Galactose [extracellular space] ⇌ Sodium [cytosol] + D-Galactose [cytosol]. Galactose Transport via Sodium Symport, encoded by SLC5A2 or SLC5A9 or SLC5A10. MetaNetX MNXR100028.
- Hydrogen Ion [extracellular space] + Inosine [extracellular space] ⇌ Hydrogen Ion [cytosol] + Inosine [cytosol]. "Inosine Transport in via Proton Symport, Reversible", encoded by SLC28A3. MetaNetX MNXR100850.
- Hydrogen Ion [extracellular space] + L-Lactic acid [extracellular space] ⇌ Hydrogen Ion [cytosol] + L-Lactic acid [cytosol]. L-Lactate Reversible Transport via Proton Symport, encoded by SLC16A7 or SLC16A8 or SLC16A1 or SLC16A3 or BSG. MetaNetX MNXR101277.
- Hydrogen Ion [extracellular space] + Sodium [cytosol] ⇌ Hydrogen Ion [cytosol] + Sodium [extracellular space]. Sodium Proton Antiporter (H:Na Is 1:1), encoded by SLC9A7 or SLC9A8. MetaNetX MNXR101803.
- Hydrogen Ion [extracellular space] + L-Proline [extracellular space] ⇌ Hydrogen Ion [cytosol] + L-Proline [cytosol]. L-Proline Reversible Transport via Proton Symport, encoded by SLC36A2 or SLC36A1. MetaNetX MNXR103211.
- Hydrogen Ion [extracellular space] + Thymidine [extracellular space] ⇌ Hydrogen Ion [cytosol] + Thymidine [cytosol]. Thymidine Transport in via Proton Symport Reversible, encoded by SLC28A3. MetaNetX MNXR5042.
- Hydrogen Ion [extracellular space] + Uridine [extracellular space] ⇌ Hydrogen Ion [cytosol] + Uridine [cytosol]. Uridine Transport in via Proton Symport Reversible, encoded by SLC28A3. MetaNetX MNXR5310.
- Hydrogen Ion [extracellular space] + Glycine [extracellular space] ⇌ Hydrogen Ion [cytosol] + Glycine [cytosol]. Glycine Reversible Transport via Proton Symport, encoded by SLC36A2 or SLC36A1. MetaNetX MNXR100368.
- Glycine [cytosol] + D-Serine [extracellular space] ⇌ Glycine [extracellular space] + D-Serine [cytosol]. D-Serine/Glycine Reversible Antiport, encoded by SLC7A10 and SLC3A2. MetaNetX MNXR104337.
- Sodium [extracellular space] + Glycine [extracellular space] → Sodium [cytosol] + Glycine [cytosol]. Transport of Glycine via Sodium Symport, encoded by SLC38A1 or SLC6A14 or SLC38A2 or SLC38A4 or (SLC6A19 and CLTRN) or (SLC6A19 and ACE2). MetaNetX MNXR100351.
- Glycine [cytosol] + L-Serine [extracellular space] ⇌ Glycine [extracellular space] + L-Serine [cytosol]. L-Serine/Glycine Reversible Antiport, encoded by SLC7A10 and SLC3A2. MetaNetX MNXR104342.
- Glycine [cytosol] + L-Threonine [extracellular space] ⇌ Glycine [extracellular space] + L-Threonine [cytosol]. L-Threonine/Glycine Reversible Antiport, encoded by SLC7A10 and SLC3A2. MetaNetX MNXR104841.
- Sodium [extracellular space] + L-Glutamine [cytosol] + Glycine [extracellular space] → Sodium [cytosol] + L-Glutamine [extracellular space] + Glycine [cytosol]. Y+Lat2 Utilized Transport, encoded by SLC7A6. MetaNetX MNXR105615.
- L-Glutamine [cytosol] + D-Serine [extracellular space] ⇌ L-Glutamine [extracellular space] + D-Serine [cytosol]. D-Serine/Glutamine Reversible Antiport, encoded by SLC7A10 and SLC3A2. MetaNetX MNXR104336.
- L-Glutamine [cytosol] + L-Serine [extracellular space] ⇌ L-Glutamine [extracellular space] + L-Serine [cytosol]. L-Serine/Glutamine Reversible Antiport, encoded by SLC7A10 and SLC3A2. MetaNetX MNXR104341.
- L-Glutamine [cytosol] + L-Threonine [extracellular space] ⇌ L-Glutamine [extracellular space] + L-Threonine [cytosol]. L-Threonine/Glycine Reversible Antiport, encoded by SLC7A10 and SLC3A2. MetaNetX MNXR104840.
- Sodium [extracellular space] + L-Glutamine [extracellular space] + Glycine [cytosol] → Sodium [cytosol] + L-Glutamine [cytosol] + Glycine [extracellular space]. Y+Lat2 Utilized Transport, encoded by SLC7A6. MetaNetX MNXR105639.
- Sodium [extracellular space] + L-Glutamine [cytosol] + L-Methionine [extracellular space] → Sodium [cytosol] + L-Glutamine [extracellular space] + L-Methionine [cytosol]. Y+Lat2 Utilized Transport, encoded by SLC7A6. MetaNetX MNXR105661.
- Sodium [extracellular space] + L-Glutamine [extracellular space] + L-Methionine [cytosol] → Sodium [cytosol] + L-Glutamine [cytosol] + L-Methionine [extracellular space]. Y+Lat2 Utilized Transport, encoded by SLC7A6. MetaNetX MNXR105640.
- Sodium [extracellular space] + L-Glutamine [cytosol] + L-Tryptophan [extracellular space] → Sodium [cytosol] + L-Glutamine [extracellular space] + L-Tryptophan [cytosol]. Y+Lat2 Utilized Transport, encoded by SLC7A6. MetaNetX MNXR105676.
- Sodium [extracellular space] + L-Glutamine [extracellular space] + L-Tryptophan [cytosol] → Sodium [cytosol] + L-Glutamine [cytosol] + L-Tryptophan [extracellular space]. Y+Lat2 Utilized Transport, encoded by SLC7A6. MetaNetX MNXR105641.
- Sodium [extracellular space] + L-Glutamine [cytosol] + L-Phenylalanine [extracellular space] → Sodium [cytosol] + L-Glutamine [extracellular space] + L-Phenylalanine [cytosol]. Y+Lat2 Utilized Transport, encoded by SLC7A6. MetaNetX MNXR105691.
- Sodium [extracellular space] + L-Glutamine [extracellular space] + L-Phenylalanine [cytosol] → Sodium [cytosol] + L-Glutamine [cytosol] + L-Phenylalanine [extracellular space]. Y+Lat2 Utilized Transport, encoded by SLC7A6. MetaNetX MNXR105642.
- Sodium [extracellular space] + L-Glutamine [cytosol] + L-Tyrosine [extracellular space] → Sodium [cytosol] + L-Glutamine [extracellular space] + L-Tyrosine [cytosol]. Y+Lat2 Utilized Transport, encoded by SLC7A6. MetaNetX MNXR105706.
- Sodium [extracellular space] + L-Glutamine [extracellular space] + L-Tyrosine [cytosol] → Sodium [cytosol] + L-Glutamine [cytosol] + L-Tyrosine [extracellular space]. Y+Lat2 Utilized Transport, encoded by SLC7A6. MetaNetX MNXR105643.
- Sodium [extracellular space] + L-Glutamine [cytosol] + L-Leucine [extracellular space] → Sodium [cytosol] + L-Glutamine [extracellular space] + L-Leucine [cytosol]. Y+Lat2 Utilized Transport, encoded by SLC7A6. MetaNetX MNXR105731.
- Sodium [extracellular space] + L-Glutamine [extracellular space] + L-Leucine [cytosol] → Sodium [cytosol] + L-Glutamine [cytosol] + L-Leucine [extracellular space]. Y+Lat2 Utilized Transport, encoded by SLC7A6. MetaNetX MNXR105644.
- Sodium [extracellular space] + L-Glutamine [cytosol] + L-Proline [extracellular space] → Sodium [cytosol] + L-Glutamine [extracellular space] + L-Proline [cytosol]. Y+Lat2 Utilized Transport, encoded by SLC7A6. MetaNetX MNXR105746.
- Sodium [extracellular space] + L-Glutamine [extracellular space] + L-Proline [cytosol] → Sodium [cytosol] + L-Glutamine [cytosol] + L-Proline [extracellular space]. Y+Lat2 Utilized Transport, encoded by SLC7A6. MetaNetX MNXR105645.
- Sodium [extracellular space] + L-Glutamine [cytosol] + L-Valine [extracellular space] → Sodium [cytosol] + L-Glutamine [extracellular space] + L-Valine [cytosol]. Y+Lat2 Utilized Transport, encoded by SLC7A6. MetaNetX MNXR105771.
- Sodium [extracellular space] + L-Glutamine [extracellular space] + L-Valine [cytosol] → Sodium [cytosol] + L-Glutamine [cytosol] + L-Valine [extracellular space]. Y+Lat2 Utilized Transport, encoded by SLC7A6. MetaNetX MNXR105646.
- Sodium [extracellular space] + L-Glutamine [cytosol] + L-Homoserine [extracellular space] → Sodium [cytosol] + L-Glutamine [extracellular space] + L-Homoserine [cytosol]. Y+Lat2 Utilized Transport, encoded by SLC7A6. MetaNetX MNXR105796.
- Sodium [extracellular space] + L-Glutamine [extracellular space] + L-Homoserine [cytosol] → Sodium [cytosol] + L-Glutamine [cytosol] + L-Homoserine [extracellular space]. Y+Lat2 Utilized Transport, encoded by SLC7A6. MetaNetX MNXR105647.
- Sodium [extracellular space] + L-Glutamine [cytosol] + L-Isoleucine [extracellular space] → Sodium [cytosol] + L-Glutamine [extracellular space] + L-Isoleucine [cytosol]. Y+Lat2 Utilized Transport, encoded by SLC7A6. MetaNetX MNXR105811.
- Sodium [extracellular space] + L-Glutamine [extracellular space] + L-Isoleucine [cytosol] → Sodium [cytosol] + L-Glutamine [cytosol] + L-Isoleucine [extracellular space]. Y+Lat2 Utilized Transport, encoded by SLC7A6. MetaNetX MNXR105648.
- L-Glutamine [cytosol] + L-Lysine [extracellular space] → L-Glutamine [extracellular space] + L-Lysine [cytosol]. Amino Acid-Polyamine-Organocation (Apc) Tcdb:2.A.3.8.15, encoded by SLC7A9. MetaNetX MNXR105905.
- Sodium [extracellular space] + L-Glutamine [extracellular space] + L-Lysine [cytosol] → Sodium [cytosol] + L-Glutamine [cytosol] + L-Lysine [extracellular space]. Y+Lat2 Utilized Transport, encoded by SLC7A6. MetaNetX MNXR105834.
- L-Glutamine [cytosol] + Ornithine [extracellular space] → Ornithine [cytosol] + L-Glutamine [extracellular space]. Amino Acid-Polyamine-Organocation (Apc) Tcdb:2.A.3.8.15, encoded by SLC7A9. MetaNetX MNXR105936.
- Sodium [extracellular space] + Ornithine [cytosol] + L-Glutamine [extracellular space] → Sodium [cytosol] + L-Glutamine [cytosol] + Ornithine [extracellular space]. Y+Lat2 Utilized Transport, encoded by SLC7A6. MetaNetX MNXR105836.
- L-Glutamine [cytosol] + L-Histidine [extracellular space] → L-Glutamine [extracellular space] + L-Histidine [cytosol]. Amino Acid-Polyamine-Organocation (Apc) Tcdb:2.A.3.8.15, encoded by SLC7A9. MetaNetX MNXR105951.
- Sodium [extracellular space] + L-Glutamine [extracellular space] + L-Histidine [cytosol] → Sodium [cytosol] + L-Glutamine [cytosol] + L-Histidine [extracellular space]. Y+Lat2 Utilized Transport, encoded by SLC7A6. MetaNetX MNXR105837.
- L-Glutamine [cytosol] + Citrulline [extracellular space] → L-Glutamine [extracellular space] + Citrulline [cytosol]. Amino Acid-Polyamine-Organocation (Apc) Tcdb:2.A.3.8.15, encoded by SLC7A9. MetaNetX MNXR105967.
- Citrulline [cytosol] ⇌ Citrulline [extracellular space]. Amino Acid-Polyamine-Organocation (Apc) Tcdb:2.A.3.3.2, encoded by SLC7A2. MetaNetX MNXR96735.
- Citrulline [cytosol] + Ornithine [extracellular space] ⇌ Ornithine [cytosol] + Citrulline [extracellular space]. Amino Acid-Polyamine-Organocation (Apc) Tcdb:2.A.3.8.15, encoded by SLC7A9. MetaNetX MNXR105405.
- L-Lysine [extracellular space] + Citrulline [cytosol] ⇌ L-Lysine [cytosol] + Citrulline [extracellular space]. Y+Lat2 Utilized Transport, encoded by SLC7A6. MetaNetX MNXR105609.
- Citrulline [cytosol] + L-Histidine [extracellular space] ⇌ L-Histidine [cytosol] + Citrulline [extracellular space]. Y+Lat2 Utilized Transport, encoded by SLC7A6. MetaNetX MNXR105613.
- Glycine [cytosol] + Citrulline [extracellular space] → Glycine [extracellular space] + Citrulline [cytosol]. Amino Acid-Polyamine-Organocation (Apc) Tcdb:2.A.3.8.15, encoded by SLC7A9. MetaNetX MNXR105965.
- Sodium [extracellular space] + Glycine [extracellular space] + Citrulline [cytosol] → Sodium [cytosol] + Glycine [cytosol] + Citrulline [extracellular space]. Y+Lat2 Utilized Transport, encoded by SLC7A6. MetaNetX MNXR105828.
- L-Serine [cytosol] + Citrulline [extracellular space] → L-Serine [extracellular space] + Citrulline [cytosol]. Amino Acid-Polyamine-Organocation (Apc) Tcdb:2.A.3.8.15, encoded by SLC7A9. MetaNetX MNXR105968.
- Sodium [extracellular space] + L-Alanine [extracellular space] + Citrulline [cytosol] → Sodium [cytosol] + L-Alanine [cytosol] + Citrulline [extracellular space]. Y+Lat2 Utilized Transport, encoded by SLC7A6. MetaNetX MNXR105833.
- L-Methionine [cytosol] + Citrulline [extracellular space] → Citrulline [cytosol] + L-Methionine [extracellular space]. Amino Acid-Polyamine-Organocation (Apc) Tcdb:2.A.3.8.15, encoded by SLC7A9. MetaNetX MNXR105969.
- Sodium [extracellular space] + L-Glutamine [extracellular space] + Citrulline [cytosol] → Sodium [cytosol] + L-Glutamine [cytosol] + Citrulline [extracellular space]. Y+Lat2 Utilized Transport, encoded by SLC7A6. MetaNetX MNXR105838.
- L-Tryptophan [cytosol] + Citrulline [extracellular space] → Citrulline [cytosol] + L-Tryptophan [extracellular space]. Amino Acid-Polyamine-Organocation (Apc) Tcdb:2.A.3.8.15, encoded by SLC7A9. MetaNetX MNXR105970.
- Sodium [extracellular space] + L-Serine [extracellular space] + Citrulline [cytosol] → Sodium [cytosol] + L-Serine [cytosol] + Citrulline [extracellular space]. Y+Lat2 Utilized Transport, encoded by SLC7A6. MetaNetX MNXR105842.
- L-Phenylalanine [cytosol] + Citrulline [extracellular space] → Citrulline [cytosol] + L-Phenylalanine [extracellular space]. Amino Acid-Polyamine-Organocation (Apc) Tcdb:2.A.3.8.15, encoded by SLC7A9. MetaNetX MNXR105971.
- Sodium [extracellular space] + Citrulline [cytosol] + L-Methionine [extracellular space] → Sodium [cytosol] + L-Methionine [cytosol] + Citrulline [extracellular space]. Y+Lat2 Utilized Transport, encoded by SLC7A6. MetaNetX MNXR105847.
- L-Tyrosine [cytosol] + Citrulline [extracellular space] → Citrulline [cytosol] + L-Tyrosine [extracellular space]. Amino Acid-Polyamine-Organocation (Apc) Tcdb:2.A.3.8.15, encoded by SLC7A9. MetaNetX MNXR105972.
- Sodium [extracellular space] + Citrulline [cytosol] + L-Tryptophan [extracellular space] → Sodium [cytosol] + L-Tryptophan [cytosol] + Citrulline [extracellular space]. Y+Lat2 Utilized Transport, encoded by SLC7A6. MetaNetX MNXR105852.
- L-Cysteine [cytosol] + Citrulline [extracellular space] → L-Cysteine [extracellular space] + Citrulline [cytosol]. Amino Acid-Polyamine-Organocation (Apc) Tcdb:2.A.3.8.15, encoded by SLC7A9. MetaNetX MNXR105973.
- Sodium [extracellular space] + Citrulline [cytosol] + L-Phenylalanine [extracellular space] → Sodium [cytosol] + L-Phenylalanine [cytosol] + Citrulline [extracellular space]. Y+Lat2 Utilized Transport, encoded by SLC7A6. MetaNetX MNXR105857.